# Propanoate metabolism - Jeotgalibaca sp. MA1X17-3
KEGG pathway jem00640
Organism: Jeotgalibaca sp. MA1X17-3 (Prokaryotes > Bacteria > Bacilli > Jeotgalibaca)
Genes are placed on KEGG's reference pathway by orthology. The organism may not use every step.
Class: Metabolism > Carbohydrate metabolism

Reactions
- Propanoyl phosphate <=> Propanoyl-CoA. Propanoyl-CoA + Orthophosphate <=> Propanoyl phosphate + CoA (R00921, EC 2.3.1.8). Catalysed by phosphate acetyltransferase: pta (LZ578_04770).
- 2-Oxobutanoate <=> Propanoyl-CoA. 2-Oxobutanoate + CoA <=> Propanoyl-CoA + Formate (R06987, EC 2.3.1.54). Catalysed by formate C-acetyltransferase: pflB (LZ578_07040).
- Propenoyl-CoA => Propanoyl-CoA. Propanoyl-CoA + NADP+ <=> Propenoyl-CoA + NADPH + H+ (R00919, EC 1.3.1.-). Catalysed by acrylyl-CoA reductase (NADPH): LZ578_03745.
- Acetyl-CoA => Malonyl-CoA. ATP + Acetyl-CoA + HCO3- <=> ADP + Orthophosphate + Malonyl-CoA (R00742, EC 6.4.1.2). Catalysed by acetyl-CoA carboxylase carboxyl transferase subunit alpha: accA (LZ578_06595); acetyl-CoA carboxylase carboxyl transferase subunit beta: accD (LZ578_06590).
- 2-Hydroxybutanoic acid <=> 2-Oxobutanoate. 2-Hydroxybutanoic acid + NAD+ <=> 2-Oxobutanoate + NADH + H+ (R01000, EC 1.1.1.27). Catalysed by L-lactate dehydrogenase: LZ578_03465.
- Glycerone phosphate => Methylglyoxal. Glycerone phosphate <=> Methylglyoxal + Orthophosphate (R01016, EC 4.2.3.3). Catalysed by methylglyoxal synthase: mgsA (LZ578_01785).
- Hydroxyacetone => Propane-1,2-diol. Propane-1,2-diol + NAD+ <=> Hydroxyacetone + NADH + H+ (R10717, EC 1.1.1.6). Catalysed by glycerol dehydrogenase: LZ578_05900, LZ578_12255.
- (S)-Lactaldehyde <=> Methylglyoxal. (S)-Lactaldehyde + NAD+ <=> Methylglyoxal + NADH + H+ (R10715, EC 1.1.1.6). Catalysed by glycerol dehydrogenase: LZ578_05900, LZ578_12255.
